One subsystem of iPB890 (Fxe/biomodels), a genome-scale metabolic model of an organism or community that the file does not name: 27 reactions and 35 genes.

1. D-Glucose-6-phosphate:NADP+ 1-oxoreductase, EC 1.1.1.3
   D-Glucose 6-phosphate + NADP+ ⇌ D-Glucono-1,5-lactone 6-phosphate + NADPH + H+  (cytoplasm)
   Genes: PST0182 or PST2329 or PST3497

2. 10-Formyltetrahydrofolate:5'-phosphoribosyl-5-amino-4-imidazolecarboxamide formyltransferase, EC 2.6.1.76, 2.6.1.-
   10-Formyltetrahydrofolate + 1-(5'-Phosphoribosyl)-5-amino-4-imidazolecarboxamide ⇌ 1-(5'-Phosphoribosyl)-5-formamido-4-imidazolecarboxamide + Tetrahydrofolate  (cytoplasm)
   Genes: PST3279

3. succinate dehyrdogenase, EC 2.1.2.1
   Ubiquinone-8 + FADH2 ⇌ FAD + Ubiquinol-8  (cytoplasm)
   Genes: PST1873 and PST1874 and PST1872 and PST1871

4. L-Valine:NAD+ oxidoreductase(deaminating), EC 1.1.1.95
   H2O + L-Valine + NAD+ ⇌ NH4+ + H+ + 3-Methyl-2-oxobutanoate + NADH  (cytoplasm)
   Genes: PST0867

5. aromatic amino acid aminotransferase, EC 2.6.1.52
   6-Amino-2-oxohexanoate ⇌ H2O + delta1-Piperideine-2-carboxylate  (cytoplasm)
   Genes: PST2998 or PST3564

6. ATP:acetate phosphotransferase, EC 1.2.1.11
   Acetate + ATP ⇌ ADP + Acetyl phosphate  (cytoplasm)
   Genes: PST0689 or PST1127

7. Sedoheptulose-7-phosphate:D-glyceraldehyde-3-phosphateglycolaldehyde transferase, EC 1.1.1.26, 1.1.1.29, 1.1.1.81
   D-Glyceraldehyde 3-phosphate + Sedoheptulose 7-phosphate ⇌ D-Ribose 5-phosphate + D-Xylulose 5-phosphate  (cytoplasm)
   Genes: PST3920

8. D-Arabinose-5-phosphate ketol-isomerase, EC 4.1.2.5
   D-Arabinose 5-phosphate ⇌ D-Ribulose 5-phosphate  (cytoplasm)
   Genes: PST1036

9. 5'-Phosphoribosylformylglycinamide:L-glutamine amido-ligase(ADP-forming), EC 4.1.1.65
   H2O + L-Glutamine + ATP + 5'-Phosphoribosyl-N-formylglycinamide → L-Glutamate + ADP + Orthophosphate + H+ + 2-(Formamido)-N1-(5'-phosphoribosyl)acetamidine  (cytoplasm)
   Genes: PST1180

10. N2-Acetyl-L-ornithine:L-glutamate N-acetyltransferase, EC 4.1.2.5
   N2-Acetyl-L-ornithine + L-Glutamate ⇌ L-Ornithine + N-Acetyl-L-glutamate  (cytoplasm)
   Genes: PST3165

11. Methionyl-tRNA synthetase, EC 2.5.1.-
   L-Methionine + tRNA(Met) + ATP → Pyrophosphate + L-Methionyl-tRNA (Met) + AMP  (cytoplasm)
   Genes: PST1262

12. alpha,alpha-Trehalose glucohydrolase, EC 1.1.99.1
   H2O + alpha,alpha-Trehalose → 2 D-Glucose  (cytoplasm)
   Genes: PST3894

13. L-O-Phosphoserine phosphohydrolase, EC 3.1.3.3
   O-Phospho-L-serine + H2O → L-Serine + Orthophosphate  (cytoplasm)
   Genes: PST3805 or PST2028

14. L-serine ammonia-lyase, EC 4.3.1.17, 4.3.1.19
   L-Serine → Pyruvate + NH4+  (cytoplasm)
   Genes: PST3559 or PST0405 or PST3744

15. ATP:L-homoserine O-phosphotransferase, EC 2.7.1.39
   ATP + L-Homoserine → ADP + O-Phospho-L-homoserine + H+  (cytoplasm)
   Genes: PST2028 or PST0112

16. O-Phospho-L-homoserine phospho-lyase (adding water), EC 4.2.3.1
   H2O + O-Phospho-L-homoserine → Orthophosphate + L-Threonine  (cytoplasm)
   Genes: PST1199

17. L-threonine ammonia-lyase, EC 4.3.1.19
   L-Threonine → NH4+ + 2-Oxobutanoate  (cytoplasm)
   Genes: PST0405 or PST3744

18. p-Cumic alcohol:NAD+ oxidoreductase, EC 1.2.1.8
   Betaine aldehyde + H2O + NAD+ → 2 H+ + Betaine + NADH  (cytoplasm)
   Genes: PST1745

19. CDPdiacylglycerol:sn-glycerol-3-phosphate 3-phosphatidyltransferase reversible, EC 2.7.8.5
   50 sn-Glycerol 3-phosphate + CDPdiacylglycerol (PSA) → 50 CMP + 50 H+ + phosphatidylglycerophosphate (PSA)  (cytoplasm)
   Genes: PST2087

20. D-Glycerate:NADP+ 2-oxidoreductase, EC 1.1.1.79, 1.1.1.81
   D-Glycerate + NADP+ ⇌ NADPH + H+ + Hydroxypyruvate  (cytoplasm)
   Genes: PST1590 or PST3117

21. L-Homoserine:NAD+ oxidoreductase, EC 1.1.1.3
   L-Homoserine + NAD+ ⇌ L-Aspartate 4-semialdehyde + H+ + NADH  (cytoplasm)
   Genes: PST1198

22. (R)-S-Lactoylglutathione methylglyoxal-lyase (isomerizing), EC 4.4.1.5
   (R)-S-Lactoylglutathione ⇌ Glutathione + Methylglyoxal  (cytoplasm)
   Genes: PST1610

23. XTP pyrophosphohydrolase, EC 3.6.1.19
   H2O + XTP → Pyrophosphate + Xanthosine 5'-phosphate  (cytoplasm)
   Genes: PST1745

24. acetyl-CoA:L-2,4-diaminobutanoate N4-acetyltransferase, EC 2.3.1.178
   Acetyl-CoA + L-2,4-Diaminobutanoate ⇌ CoA + N(gamma)-Acetyldiaminobutyrate  (cytoplasm)
   Genes: PST0181

25. Ectoine hydro-lyase, EC 4.2.1.108
   N(gamma)-Acetyldiaminobutyrate ⇌ H2O + Ectoine  (cytoplasm)
   Genes: PST0179

26. rxn07840, EC 1.14.11.-
   Oxygen + 2-Oxoglutarate + Ectoine ⇌ CO2 + Succinate + 5-Hydroxyectoine  (cytoplasm)
   Genes: PST0178

27. Succinate:(acceptor) oxidoreductase, EC 2.7.2.4
   FAD + Succinate ⇌ Fumarate + FADH2  (cytoplasm)
   Genes: PST1874 and PST1873 and PST1872 and PST1871

Subsystem: Glycine, serine and threonine metabolism